Path2Models BMID000000141974: Atrazine degradation
Organism: Tolumonas auensis (strain DSM 9187 / TA4)
2 reactions and 9 genes.
The model assigns no subsystems; reactions are grouped by the KEGG pathway of their KEGG reaction, so a group may be only a fragment of its pathway. Arrows are two-way because the pipeline did not curate directions.

reaction | equation | compartment | EC | gene rule | PMID
Urea amidohydrolase | 2 H(+) + urea + H2O <-> CO(2) + 2 NH4(+) | intracellular | 3.5.1.5 | Tola_1619 or Tola_1620 or Tola_1621 or MetaCyc_GHEF_1675_MONOMER or MetaCyc_GHEF_1676_MONOMER or MetaCyc_GHEF_1677_MONOMER | -
urea-1-carboxylate amidohydrolase | 3 H(+) + urea-1-carboxylate + H2O <-> 2 CO(2) + 2 NH4(+) | intracellular | 3.5.1.54 | Tola_2898 or MetaCyc_GHEF_1916_MONOMER or MetaCyc_GHEF_3009_MONOMER | -

Genes: Tola_1619, Tola_1620, Tola_1621, MetaCyc_GHEF_1675_MONOMER, MetaCyc_GHEF_1676_MONOMER, MetaCyc_GHEF_1677_MONOMER, Tola_2898, MetaCyc_GHEF_1916_MONOMER, MetaCyc_GHEF_3009_MONOMER